Rubisco shunt in an organism or community that the file does not name
Subsystem of Generated by homology with MetaCyc database (JunGeng/Microbiota-D3), a genome-scale metabolic model of an organism or community that the file does not name. It holds 7 reactions and 8 genes.

reaction | equation | compartment | EC | gene rule | PMID
2,3-bisphosphoglycerate-independent phosphoglycerate mutase;2,3-bisphosphoglycerate-dependent phosphoglycerate mutase;cofactor-independent phosphoglycerate mutase | 2-phospho-D-glycerate ⇌ 3-phospho-D-glycerate | system | 5.4.2.12 | WP_004609077.1 | -
enolase;phosphoglycerate enolase;phosphopyruvate hydratase | 2-phospho-D-glycerate ⇌ phosphoenolpyruvate + H2O | system | 4.2.1.11 | WP_004608732.1 or WP_004609177.1 | -
pyruvate kinase | ADP + phosphoenolpyruvate + H+ → ATP + pyruvate | system | 2.7.1.40 | WP_004609165.1 or WP_004609899.1 | -
transketolase;D-fructose 6-phosphate:D-glyceraldehyde-3-phosphate glycolaldehydetransferase | D-erythrose 4-phosphate + D-xylulose 5-phosphate ⇌ beta-D-fructofuranose 6-phosphate + D-glyceraldehyde 3-phosphate | system | 2.2.1.1 | WP_004609758.1 | -
transketolase;sedoheptulose-7-phosphate:D-glyceraldehyde-3-phosphate glycoaldehyde transferase | Sedoheptulose7-phosphate + D-glyceraldehyde 3-phosphate ⇌ ribose-5-phosphate + D-xylulose 5-phosphate | system | 2.2.1.1 | WP_004609758.1 | -
ribose-5-phosphate isomerase;ribose-5-phosphate isomerase A;ribose 5-phosphate isomerase | ribose-5-phosphate ⇌ D-ribulose 5-phosphate | system | 5.3.1.6 | WP_004610798.1 | -
ribulose-phosphate 3-epimerase;ribulose phosphate 3-epimerase;pentose-5-phosphate 3-epimerase | D-ribulose 5-phosphate ⇌ D-xylulose 5-phosphate | system | 5.1.3.1 | WP_004609006.1 | -